Lactobacillus sakei strain RI-404 (Tjmoutinho/Lactobacillus): Primary bile acid biosynthesis
Organism: Latilactobacillus sakei
6 reactions and 3 genes.
The model file names no subsystems; reactions are grouped by the subsystem or pathway that their identifiers have in BiGG, VMH, KEGG or MetaCyc, so a group may be only a fragment of its pathway.

1. chenodeoxycholoyltaurine amidohydrolase, EC 3.5.1.24, 3.5.1.74
   H2O + Taurochenodeoxycholate <=> Taurine + Chenodiol  (cytosol)
   Genes: 1599__SBML_DOT(SBML_DOT__peg_._1213

2. Taurocholate amidohydrolase, EC 3.5.1.24
   H2O + Taurocholate <=> Taurine + Cholate  (cytosol)
   Genes: 1599__SBML_DOT(SBML_DOT__peg_._1213

3. Glycocholate amidohydrolase, EC 3.5.1.24
   H2O + Glycocholate <=> Glycine + Cholate  (cytosol)
   Genes: 1599__SBML_DOT(SBML_DOT__peg_._1213

4. Glycochenodeoxycholate amidohydrolase, EC 3.5.1.24
   H2O + Glycochenodeoxycholate <=> Glycine + Chenodiol  (cytosol)
   Genes: 1599__SBML_DOT(SBML_DOT__peg_._1213

5. 3alpha,7alpha,12alpha-trihydroxy-5beta-cholanoyl-CoA:propanoyl-CoA C-acyltransferase, EC 2.3.1.176
   Propionyl-CoA + Choloyl-CoA <=> CoA + 3alpha,7alpha,12alpha-Trihydroxy-5beta-24-oxocholestanoyl-CoA  (cytosol)
   Genes: 1599__SBML_DOT(SBML_DOT__peg_._499

6. Propanoyl-CoA:acetyl-CoA C-acyltransferase, EC 2.3.1.176
   Propionyl-CoA + Chenodeoxycholoyl-CoA <=> CoA + 3alpha,7alpha-Dihydroxy-5beta-24-oxocholestanoyl-CoA  (cytosol)
   Genes: 1599__SBML_DOT(SBML_DOT__peg_._499